creinhardtii_no_underscores (svooss/iSO1949_N_oceanica-GEM): Methionine metabolism
Organism: Chlamydomonas reinhardtii
28 reactions and 25 genes.

1. adenosylhomocysteinase
   S-Adenosyl-L-homocysteine + H2O <=> Adenosine + L-Homocysteine  (cytosol)
   Genes: Cre03.g204250.t1.2

2. adenosylhomocysteinase, mitochondria, EC 3.3.1.1
   S-Adenosyl-L-homocysteine + H2O <=> Adenosine + L-Homocysteine  (mitochondria)
   Genes: Cre03.g204250.t1.2

3. 5-methyltetrahydropteroyltriglutamate---homocysteine S-methyltransferase, EC 2.1.1.14
   5-Methyltetrahydropteroyltri-L-glutamate + L-Homocysteine + H+ => Tetrahydropteroyltri-L-glutamate + L-Methionine  (mitochondria)
   Genes: Cre03.g180750.t1.2

4. methionine adenosyltransferase, mitochondria, EC 2.5.1.6
   ATP + L-Methionine + H2O => Phosphate + Diphosphate + S-Adenosyl-L-methionine + H+  (mitochondria)
   Genes: Cre06.g250200.t1.2

5. O-acetyl-L-homoserine acetate-lyase, EC 2.5.1.49
   O-Acetyl-L-homoserine + Thiosulfate + Reduced thioredoxin => L-Homocysteine + HSO3- + Oxidized thioredoxin + Acetate + H+  (chloroplast)
   Genes: Cre03.g144627.t1.1 and (Cre10.g446100.t1.2 or Cre05.g243050.t1.2 or Cre01.g066552.t1.1)

6. O-acetyl-L-homoserine:hydrogen sulfide S-(3-amino-3-carboxypropyl)transferase, EC 2.5.1.49
   O-Acetyl-L-homoserine + Hydrogen sulfide => L-Homocysteine + Acetate  (chloroplast)
   Genes: Cre03.g144627.t1.1

7. O-Acetyl-L-homoserine succinate-lyase, EC 2.5.1.48
   O-Acetyl-L-homoserine + L-Cysteine => L-Cystathionine + Acetate + H+  (chloroplast)
   Genes: Cre03.g144627.t1.1

8. cystathionine beta-lyase, EC 4.4.1.8
   L-Cystathionine + H2O => L-Homocysteine + Ammonium + Pyruvate  (chloroplast)
   Genes: Cre16.g669550.t1.2

9. cystathione synthase, EC 4.2.1.22
   O-Phospho-L-homoserine + L-Cysteine => L-Cystathionine + Phosphate  (chloroplast)
   Genes: Cre03.g144627.t1.1

10. DNA (cytosine-5-)-methyltransferase, EC 2.1.1.37
   S-Adenosyl-L-methionine + DNA cytosine => S-Adenosyl-L-homocysteine + DNA 5-methylcytosine + H+  (nucleus)
   Genes: Cre10.g461750.t1.1 or Cre12.g484600.t1.2

11. S-adenosylmethioninamine:putrescine 3-aminopropyltransferase, mitochondria, EC 2.5.1.16
   S-Adenosylmethioninamine + Putrescine => 5-Methylthioadenosine + Spermidine + H+  (mitochondria)
   Genes: Cre12.g558450.t1.2

12. S-Methyl-5-thio-D-ribulose-1-phosphate hydro-lyase
   5-Methylthio-5-deoxy-D-ribulose 1-phosphate <=> 2,3-diketo-5-methylthio-1-phosphopentane + H2O  (cytosol)

13. acireductone synthase, EC 3.1.3.77, 5.3.2.5
   2,3-diketo-5-methylthio-1-phosphopentane => 2-Hydroxy-3-keto-5-methylthiopentenyl-1-phosphate + H+  (cytosol)
   Genes: Cre01.g016528.t1.1

14. acireductone synthase, phosphate forming
   2-Hydroxy-3-keto-5-methylthiopentenyl-1-phosphate + H2O => 1,2-Dihydroxy-5-(methylthio)pent-1-en-3-one + Phosphate  (cytosol)
   Genes: Cre01.g016528.t1.1

15. acireductone dioxygenase, EC 1.13.11.54
   1,2-Dihydroxy-5-(methylthio)pent-1-en-3-one + O2 => 2-Keto-4-methylthiobutyric acid + Formate + H+  (cytosol)
   Genes: Cre12.g542850.t1.2

16. methionine-oxoglutarate transaminase
   2-Keto-4-methylthiobutyric acid + L-Glutamate => L-Methionine + 2-Oxoglutarate  (cytosol)

17. methionine adenosyltransferase
   ATP + L-Methionine + H2O => Phosphate + Diphosphate + S-Adenosyl-L-methionine  (cytosol)
   Genes: Cre06.g250200.t1.2

18. 1-aminocyclopropane-1-carboxylate synthase, EC 4.4.1.14
   S-Adenosyl-L-methionine => 1-Aminocyclopropane-1-carboxylate + 5-Methylthioadenosine + H+  (cytosol)
   Genes: Cre06.g306400.t1.2

19. S-methyl-5'-thioadenosine phosphorylase
   5-Methylthioadenosine + Phosphate => Adenine + 5-Methylthio-5-deoxy-D-ribose 1-phosphate  (cytosol)
   Genes: Cre08.g363300.t1.2

20. S-methyl-5-thioribose-1-phosphate isomerase
   5-Methylthio-5-deoxy-D-ribose 1-phosphate => 5-Methylthio-5-deoxy-D-ribulose 1-phosphate  (cytosol)
   Genes: Cre16.g687518.t1.1 or Cre16.g673550.t1.1

21. methylthioadenosine nucleosidase - adenosylhomocysteine nucleosidase, EC 3.2.2.16, 3.2.2.9
   5-Methylthioadenosine + H2O => Adenine + 5-Methylthio-D-ribose  (cytosol)
   Genes: Cre03.g162550.t1.1

22. S-methyl-5-thioribose kinase
   ATP + 5-Methylthio-D-ribose => ADP + 5-Methylthio-5-deoxy-D-ribose 1-phosphate + H+  (cytosol)
   Genes: Cre16.g673550.t1.1

23. S-adenosyl-L-methionine carboxy-lyase
   S-Adenosyl-L-methionine + H+ => S-Adenosylmethioninamine + CO2  (cytosol)
   Genes: Cre03.g205900.t1.2

24. S-adenosylmethioninamine:putrescine 3-aminopropyltransferase
   S-Adenosylmethioninamine + Putrescine => 5-Methylthioadenosine + Spermidine + H+  (cytosol)
   Genes: Cre12.g558450.t1.2

25. methionine---tRNA ligase
   ATP + L-Methionine + tRNA(Met) => AMP + Diphosphate + L-Methionyl-tRNA (Met) + H+  (cytosol)
   Genes: Cre12.g487100.t1.2 or Cre02.g087950.t1.2

26. methionyl-tRNA formyltransferase
   L-Methionyl-tRNA (Met) + 10-Formyltetrahydrofolate => 5,6,7,8-Tetrahydrofolate + N-Formylmethionyl-tRNA + H+  (cytosol)
   Genes: Cre12.g560550.t1.1 or Cre09.g392729.t1.1

27. Methionine-tRNA aminoacylhydrolase
   L-Methionyl-tRNA (Met) + H2O => L-Methionine + tRNA(Met)  (cytosol)
   Genes: Cre17.g747297.t1.1 or Cre02.g076600.t1.2

28. acireductone dioxygenase, CO forming
   1,2-Dihydroxy-5-(methylthio)pent-1-en-3-one + O2 => 3-(Methylthio)propionic acid + Formate + Carbon monoxide + H+  (cytosol)
   Genes: Cre12.g542850.t1.2